Biosynthesis of vancomycin group antibiotics in Burkholderia ambifaria (strain ATCC BAA-244 / AMMD)
Subsystem of Path2Models BMID000000141791, a genome-scale metabolic model of Burkholderia ambifaria (strain ATCC BAA-244 / AMMD). It holds 1 reaction and 4 genes.
The model assigns no subsystems; reactions are grouped by the KEGG pathway of their KEGG reaction, so a group may be only a fragment of its pathway. Arrows are two-way because the pipeline did not curate directions.

- H2O + dTDP-4-dehydro-6-deoxy-alpha-D-glucose <=> dTDP-alpha-D-glucose in the intracellular. dTDPglucose 4,6-hydro-lyase (EC 4.2.1.46), encoded by Bamb_0751 or Bamb_3383 or MetaCyc_GH48_3454_MONOMER or MetaCyc_GH48_773_MONOMER. KEGG R06513.